Selenocompound metabolism in Prochlorococcus marinus subsp. pastoris str. CCMP1986
Subsystem of Model Exported from COBRA Toolbox (segrelab/Prochlorococcus_Model), a genome-scale metabolic model of Prochlorococcus marinus subsp. pastoris str. CCMP1986. It holds 12 reactions and 11 genes.

1. ATP:selenate adenylyltransferase
   ATP + Selenate -> Diphosphate + Adenylylselenate  (cytoplasm)
   Genes: COBRAProtein91 [PMM0227]

2. AMP,sulfite:(acceptor) oxidoreductase
   FAD + 4 H+ + Adenylylselenate -> AMP + FADH2 + Selenite  (cytoplasm)

3. Hydrogen selenide:NADP+ oxidoreductase
   3 NADPH + 3 H+ + Selenite -> 3 H2O + 3 NADP+ + Hydrogen selenide  (cytoplasm)
   Genes: COBRAProtein83 [PMM0211] and COBRAProtein397 [PMM1150]

4. ATP:selenide, water phosphotransferase
   H2O + ATP + Hydrogen selenide <-> Orthophosphate + AMP + Selenophosphoric acid  (cytoplasm)
   Genes: COBRAProtein127 [PMM0302]

5. O3-Acetyl-L-serine acetate-lyase
   O-Acetyl-L-serine + Hydrogen selenide -> Acetate + L-Selenocysteine  (cytoplasm)
   Genes: COBRAProtein37 [PMM0123] and COBRAProtein158 [PMM0407]

6. L-selenocysteine selenide-lyase
   L-Selenocysteine + Plastoquinol -> L-Alanine + Hydrogen selenide + Plastoquinone  (cytoplasm)
   Genes: COBRAProtein21 [PMM0070]

7. Selenocystathionine Lysteine-lyase
   H2O + L-Selenocystathionine <-> Ammonia + 2-Oxobutanoate + L-Selenocysteine  (cytoplasm)
   Genes: COBRAProtein159 [PMM0408] and COBRAProtein160 [PMM0409]

8. O-phosphorylhomoserine:selenocysteine Se-(3-amino-3-carboxypropyl)transferase
   O-Phospho-L-homoserine + L-Selenocysteine -> Orthophosphate + L-Selenocystathionine  (cytoplasm)
   Genes: COBRAProtein159 [PMM0408] and COBRAProtein160 [PMM0409]

9. Selenocystathionine L-homocysteine-lyase
   H2O + L-Selenocystathionine -> Ammonia + Pyruvate + Selenohomocysteine  (cytoplasm)

10. 5-methyltetrahydropteroyltri-L-glutamate:L-selenohomocysteine Se-methyltransferase
   5-Methyltetrahydrofolate + Selenohomocysteine -> Tetrahydrofolate + L-Selenomethionine  (cytoplasm)
   Genes: COBRAProtein313 [PMM0877]

11. Selenomethionine:tRNAMet ligase
   ATP + tRNA + L-Selenomethionine -> Diphosphate + AMP + Selenomethionyl-tRNA(Met)  (cytoplasm)
   Genes: COBRAProtein311 [PMM0867]

12. L-Serine hydro-lyase
   H2O + L-Selenocystathionine -> L-Serine + Selenohomocysteine  (cytoplasm)
   Genes: COBRAProtein37 [PMM0123] and COBRAProtein158 [PMM0407]

Genes: COBRAProtein127, COBRAProtein83, COBRAProtein397, COBRAProtein21, COBRAProtein37, COBRAProtein158, COBRAProtein311, COBRAProtein91, COBRAProtein159, COBRAProtein160, COBRAProtein313